Redox Metabolism in Propionibacterium acnes KPA171202
Subsystem of EMBL GEMs Propionibacterium acnes KPA171202, a genome-scale metabolic model of Propionibacterium acnes KPA171202. It holds 6 reactions and 8 genes.
The model file names no subsystems; reactions are grouped by the subsystem or pathway that their identifiers have in BiGG, VMH, KEGG or MetaCyc, so a group may be only a fragment of its pathway.

1. Aldehyde dehydrogenase  formaldehyde  NAD (ALDD1), EC 1.2.1.46
   Formaldehyde + H2O + NAD+ → Formate + 2 H+ + NADH  (cytosol)
   Genes: WP_002516239.1 or WP_002531402.1

2. FORMCOAL
   ATP + CoA + Formate → AMP + Formyl-CoA + Diphosphate  (cytosol)

3. Formyl coa hydrolase (FCOAH2), EC 3.1.2.10
   Formyl-CoA + H2O → CoA + Formate + H+  (cytosol)
   Genes: WP_002515462.1

4. CYTBD2
   2 H+ [cytosol] + Menaquinol 8 [cytosol] + 0.5 O2 [cytosol] → H2O [cytosol] + Menaquinone 8 [cytosol] + 2 H+ [extracellular space]
   Genes: WP_002517169.1 and WP_002517200.1 and WP_002517210.1 and WP_073883010.1

5. MYCTR
   NADP+ + 2 Mycothiol (reduced) ⇌ H+ + NADPH + Mycothiol (oxidized - dimer)  (cytosol)
   Genes: WP_002524688.1

6. MYCTR2
   Oxidized glutathione + 2 Mycothiol (reduced) ⇌ 2 Reduced glutathione + Mycothiol (oxidized - dimer)  (cytosol)
   Genes: WP_002524688.1

Genes: WP_002516239.1, WP_002531402.1, WP_002517169.1, WP_002517200.1, WP_002517210.1, WP_073883010.1, WP_002515462.1, WP_002524688.1